Fatty acid biosynthesis in Endomicrobium proavitum
Subsystem of KBase model GCF_001027545.1, a genome-scale metabolic model of Endomicrobium proavitum. It holds 22 reactions and 12 genes.
The model file names no subsystems; reactions are grouped by the subsystem or pathway that their identifiers have in BiGG, VMH, KEGG or MetaCyc, so a group may be only a fragment of its pathway.

reaction | equation | compartment | EC | gene rule | PMID
biotin-carboxyl-carrier-protein:carbon-dioxide ligase (ADP-forming) | ATP + H2CO3 + Holo-[carboxylase] <=> ADP + Phosphate + H+ + Carboxybiotin-carboxyl-carrier protein | cytosol | 6.3.4.14 | Epro_RS05940 and Epro_RS02990 and Epro_RS05945 | -
[Acyl-carrier-protein] acetyltransferase | CoA + H+ + hexadecanoyl-acp <=> Palmitoyl-CoA + ACP | cytosol | - | Epro_RS01830 | -
Malonyl-CoA:[acyl-carrier-protein] S-malonyltransferase | H+ + Malonyl-CoA + ACP <=> CoA + Malonyl-acyl-carrierprotein- | cytosol | 2.3.1.39, 2.3.1.85, 2.3.1.86 | Epro_RS01830 | -
butyryl-[acyl-carrier protein]:malonyl-[acyl-carrier-protein] C-acyltransferase (decarboxylating) | Butyryl-ACP + Malonyl-acyl-carrierprotein- => CO2 + 3-Oxohexanoyl-[acp] + ACP | cytosol | 2.3.1.179, 2.3.1.180, 2.3.1.41 | Epro_RS04885 and Epro_RS01825 and Epro_RS04815 and Epro_RS01845 | -
(3R)-3-Hydroxyhexanoyl-[acyl-carrier-protein]:NADP+ oxidoreductase | NADP + D-3-Hydroxyhexanoyl-[acp] <=> NADPH + 3-Oxohexanoyl-[acp] | cytosol | 1.1.1.100, 2.3.1.85, 2.3.1.86 | Epro_RS04895 and Epro_RS01835 | -
acetyl-CoA:[acyl-carrier-protein] S-acetyltransferase | Acetyl-CoA + ACP <=> CoA + Acetyl-ACP | cytosol | 2.3.1.179, 2.3.1.180, 2.3.1.38 | Epro_RS04885 and Epro_RS01825 and Epro_RS04815 and Epro_RS01845 | -
Acyl-[acyl-carrier-protein]:malonyl-[acyl-carrier-protein] C-acyltransferase (decarboxylating) | Malonyl-acyl-carrierprotein- + Acetyl-ACP => CO2 + Acetoacetyl-ACP + ACP | cytosol | 2.3.1.179, 2.3.1.180, 2.3.1.41 | Epro_RS04885 and Epro_RS01825 and Epro_RS04815 and Epro_RS01845 | -
(3R)-3-Hydroxybutanoyl-[acyl-carrier protein]:NADP+ oxidoreductase | NADP + (R)-3-Hydroxybutanoyl-[acyl-carrier protein] <=> NADPH + Acetoacetyl-ACP | cytosol | 1.1.1.100, 2.3.1.85, 2.3.1.86 | Epro_RS04895 and Epro_RS01835 | -
fatty-acyl-ACP synthase (n-C14:0ACP), mitochondrial | H2O + 2 NADP + CO2 + Myristoyl-ACP + ACP => 2 NADPH + 2 H+ + Dodecanoyl-ACP + Malonyl-acyl-carrierprotein- | cytosol | - | - | -
dodecanoyl-[acyl-carrier-protein]:malonyl-[acyl-carrier-protein] C-acyltransferase (decarboxylating) | Dodecanoyl-ACP + Malonyl-acyl-carrierprotein- => CO2 + 3-oxotetradecanoyl-acp + ACP | cytosol | 2.3.1.179, 2.3.1.180, 2.3.1.41 | Epro_RS04885 and Epro_RS01825 and Epro_RS04815 and Epro_RS01845 | -
(3R)-3-Hydroxytetradecanoyl-[acyl-carrier-protein]:NADP+ oxidoreductase | NADP + HMA <=> NADPH + 3-oxotetradecanoyl-acp | cytosol | 1.1.1.100, 2.3.1.85, 2.3.1.86 | Epro_RS04895 and Epro_RS01835 | -
hexanoyl-[acyl-carrier protein]:malonyl-[acyl-carrier-protein] C-acyltransferase (decarboxylating) | H+ + Hexanoyl-ACP + Malonyl-acyl-carrierprotein- => CO2 + 3-oxooctanoyl-acp + ACP | cytosol | 2.3.1.179, 2.3.1.180, 2.3.1.41 | Epro_RS04885 and Epro_RS01825 and Epro_RS04815 and Epro_RS01845 | -
(3R)-3-Hydroxyoctanoyl-[acyl-carrier-protein]:NADP+ oxidoreductase | NADP + (R)-3-Hydroxyoctanoyl-[acyl-carrier protein] <=> NADPH + H+ + 3-oxooctanoyl-acp | cytosol | 1.1.1.100, 2.3.1.85, 2.3.1.86 | Epro_RS04895 and Epro_RS01835 | -
Decanoyl-[acyl-carrier protein]:malonyl-[acyl-carrier-protein] C-acyltransferase (decarboxylating) | Decanoyl-ACP + Malonyl-acyl-carrierprotein- => CO2 + 3-oxododecanoyl-acp + ACP | cytosol | 2.3.1.179, 2.3.1.180, 2.3.1.41 | Epro_RS04885 and Epro_RS01825 and Epro_RS04815 and Epro_RS01845 | -
(3R)-3-Hydroxydodecanoyl-[acyl-carrier-protein]:NADP+ oxidoreductase | NADP + D-3-Hydroxydodecanoyl-[acp] <=> NADPH + 3-oxododecanoyl-acp | cytosol | 1.1.1.100, 2.3.1.85, 2.3.1.86 | Epro_RS04895 and Epro_RS01835 | -
Tetradecanoyl-[acyl-carrier protein]:malonyl-[acyl-carrier-protein] C-acyltransferase (decarboxylating) | Myristoyl-ACP + Malonyl-acyl-carrierprotein- => CO2 + 3-oxohexadecanoyl-acp + ACP | cytosol | 2.3.1.179, 2.3.1.180, 2.3.1.41 | Epro_RS04885 and Epro_RS01825 and Epro_RS04815 and Epro_RS01845 | -
(3R)-3-Hydroxypalmitoyl-[acyl-carrier-protein]:NADP+ oxidoreductase | NADP + R-3-hydroxypalmitoyl-acyl-carrierprotein- <=> NADPH + 3-oxohexadecanoyl-acp | cytosol | 1.1.1.100, 2.3.1.85, 2.3.1.86 | Epro_RS04895 and Epro_RS01835 | -
Octanoyl-[acyl-carrier protein]:malonyl-[acyl-carrier-protein] C-acyltransferase (decarboxylating) | Octanoyl-ACP + Malonyl-acyl-carrierprotein- => CO2 + 3-oxodecanoyl-acp + ACP | cytosol | 2.3.1.179, 2.3.1.180, 2.3.1.41 | Epro_RS04885 and Epro_RS01825 and Epro_RS04815 and Epro_RS01845 | -
(3R)-3-Hydroxydecanoyl-[acyl-carrier-protein]:NADP+ oxidoreductase | NADP + (R)-3-Hydroxydecanoyl-[acyl-carrier protein] <=> NADPH + H+ + 3-oxodecanoyl-acp | cytosol | 1.1.1.100, 2.3.1.85, 2.3.1.86 | Epro_RS04895 and Epro_RS01835 | -
fatty-acid--CoA ligase (hexadecenoate), peroxisomal | ATP + CoA + hexadecenoate => PPi + AMP + Hexadecenoyl-CoA | cytosol | - | Epro_RS06285 and Epro_RS06280 | -
Palmitate:CoA ligase (AMP-forming) | ATP + CoA + Palmitate => PPi + AMP + H+ + Palmitoyl-CoA | cytosol | 6.2.1.3 | Epro_RS06285 and Epro_RS06280 | -
Myristicoyl-CoA desaturase (n-C14:0CoA -> n-C14:1CoA) | 2 H2O + NADP + Tetradecenoyl-CoA => NADPH + O2 + 2 H+ + Myristoyl-CoA | cytosol | - | - | -